One subsystem of KBase model GCF_000512915.1, a genome-scale metabolic model of Barnesiella viscericola DSM 18177: 11 reactions and 10 genes.
The model file names no subsystems; reactions are grouped by the subsystem or pathway that their identifiers have in BiGG, VMH, KEGG or MetaCyc, so a group may be only a fragment of its pathway.

1. 5-Amino-2-oxopentanoate:2-oxoglutarate aminotransferase, EC 2.6.1.9
   2-Oxoglutarate + L-histidinol-phosphate ⇌ L-Glutamate + imidazole acetol-phosphate  (cytosol)
   Genes: hisC [BARVI_RS11030]
   KEGG R03243

2. 1-(5-phospho-D-ribosyl)-ATP:diphosphate phospho-alpha-D-ribosyl-transferase, EC 2.4.2.17
   ATP + PRPP → PPi + H+ + Phosphoribosyl-ATP  (cytosol)
   Genes: hisG [BARVI_RS11020]
   KEGG R01071

3. Phosphoribosyl-ATP pyrophosphohydrolase, EC 3.6.1.31
   H2O + Phosphoribosyl-ATP → PPi + 2 H+ + Phosphoribosyl-AMP  (cytosol)
   Genes: hisIE [BARVI_RS01275]
   KEGG R04035

4. 1-(5-phospho-D-ribosyl)-AMP 1,6-hydrolase, EC 3.5.4.19
   H2O + Phosphoribosyl-AMP ⇌ phosphoribosylformiminoaicar-phosphate  (cytosol)
   Genes: hisIE [BARVI_RS01275]
   KEGG R04037

5. N-(5'-Phospho-D-ribosylformimino)-5-amino-1- (5''-phospho-D-ribosyl)-4-imidazolecarboxamide ketol-isomerase, EC 5.3.1.16
   H+ + phosphoribosylformiminoaicar-phosphate ⇌ phosphoribulosylformimino-AICAR-phosphate  (cytosol)
   Genes: hisA [BARVI_RS01285]
   KEGG R04640

6. Imidazole-glycerol-3-phosphate synthase, EC 2.4.2.-, 4.1.3.-, 4.3.2.10
   L-Glutamine + phosphoribulosylformimino-AICAR-phosphate → L-Glutamate + 2 H+ + D-erythro-imidazol-glycerol-phosphate + AICAR  (cytosol)
   Genes: hisF [BARVI_RS01280] and hisH [BARVI_RS01290]
   KEGG R04558

7. D-erythro-1-(Imidazol-4-yl)glycerol 3-phosphate hydro-lyase, EC 4.2.1.19
   D-erythro-imidazol-glycerol-phosphate → H2O + imidazole acetol-phosphate  (cytosol)
   Genes: hisB [BARVI_RS11035]
   KEGG R03457

8. L-Histidinol-phosphate phosphohydrolase, EC 3.1.3.15
   H2O + L-histidinol-phosphate → Phosphate + L-Histidinol  (cytosol)
   Genes: hisB [BARVI_RS11035]
   KEGG R03013

9. L-Histidinol:NAD+ oxidoreductase, EC 1.1.1.23
   NAD + L-Histidinol ⇌ NADH + H+ + L-Histidinal  (cytosol)
   Genes: hisD [BARVI_RS11025]
   KEGG R03012

10. L-Histidinal:NAD+ oxidoreductase, EC 1.1.1.23
   H2O + NAD + L-Histidinal → NADH + 2 H+ + L-Histidine  (cytosol)
   Genes: hisD [BARVI_RS11025]
   KEGG R01163

11. Imidazole acetaldehyde:NAD+ oxidoreductase, EC 1.2.1.3
   H2O + NAD + Imidazole acetaldehyde → NADH + 2 H+ + 4-Imidazoleacetate  (cytosol)
   Genes: BARVI_RS02380 and BARVI_RS04825
   KEGG R04065

Subsystem: Histidine metabolism